Phenylalanine metabolism in Bacteroidales bacterium M1 (metagenomic species pangenome msp_1475)
Subsystem of Gut microbiome atlas model msp_1475, a genome-scale metabolic model of Bacteroidales bacterium M1 (metagenomic species pangenome msp_1475). It holds 8 reactions.
The model file names no subsystems; reactions are grouped by the subsystem or pathway that their identifiers have in BiGG, VMH, KEGG or MetaCyc, so a group may be only a fragment of its pathway.

1. L-Phenylalanine:2-oxoglutarate aminotransferase (rxn00493), EC 2.6.1.1, 2.6.1.1, 2.6.1.9, 2.6.1.5, 2.6.1.57, 2.6.1.58, 2.6.1.9
   2-Oxoglutarate + L-Phenylalanine <=> L-Glutamate + Phenylpyruvate  (cytosol)

2. 4-hydroxy-2-oxopentanoate pyruvate-lyase (rxn00540), EC 4.1.3.39
   Pyruvate + Acetaldehyde <=> 4-Hydroxy-2-oxovalerate  (cytosol)

3. S-Adenosyl-L-methionine:caffeoyl-CoA 3-O-methyltransferase (rxn01426), EC 2.1.1.104
   S-Adenosyl-L-methionine + Caffeoyl-CoA => S-Adenosyl-homocysteine + H+ + Feruloyl-CoA  (cytosol)

4. 2-hydroxy-6-ketonona-2,4-dienedioic acid hydrolase (rxn01895), EC 3.7.1.-
   H2O + 2-Hydroxy-6-oxonona-2,4-diene-1,9-dioate => Succinate + H+ + Oxopent-4-enoate  (cytosol)

5. 3-phenylpropanoate,NADH:oxygen oxidoreductase (2,3-hydroxylating) (rxn04597), EC 1.14.12.19, 1.14.12.-
   NADH + O2 + H+ + Phenylpropanoate => NAD + cis-3-(3-carboxyethyl)-3,5-cyclohexadiene-1,2-diol  (cytosol)

6. trans-Cinnamate,NADH:oxygen oxidoreductase (2,3-hydroxylating) (rxn04598), EC 1.14.12.19, 1.14.12.-
   NADH + O2 + H+ + (E)-Cinnamate => NAD + cis-3-(3-Carboxyethenyl)-3,5-cyclohexadiene-1,2-diol  (cytosol)

7. 2-hydroxy-6-ketononotrienedioate hydrolase (rxn04604), EC 3.7.1.-
   H2O + 2-Hydroxy-6-ketononatrienedioate => H+ + Fumarate + Oxopent-4-enoate  (cytosol)

8. (S)-3-hydroxyacyl-CoA:NAD+ oxidoreductase (rxn04750), EC 1.1.1.35
   NADH + H+ + 3-Oxoadipyl-CoA => NAD + (3S)-3-Hydroxyadipyl-CoA  (cytosol)